One subsystem of AGORA2 Staphylococcus aureus M0250, a genome-scale metabolic model of Staphylococcus aureus M0250, version 2.01: 22 reactions and 27 genes.

reaction | equation | compartment | EC | gene rule | PMID
aldehyde dehydrogenase (aminoacetaldehyde, nad[c]) | Aminoacetaldehyde + H2O + NAD+ <-> Glycine + 2 H+ + NADH | cytosol | 1.2.1.3 | UGK_RS05145 or UGK_RS06040 | -
acetoin dehydrogenase | (R)-Acetoin + NAD+ -> Diacetyl + H+ + NADH | cytosol | 1.1.1.5 | UGK_RS18050 or UGK_RS09500 | -
2-Oxogluterate synthase | CO2 + NADH + Succinyl-CoA -> 2-Oxoglutarate + CoA + NAD+ | cytosol | 1.2.4.2, 1.8.1.4, 2.3.1.61 | UGK_RS15690 or UGK_RS15685 | -
alcohol dehydrogenase (glycerol) | D-Glyceraldehyde + H+ + NADH <-> Glycerol + NAD+ | cytosol | 1.1.1.1 | UGK_RS09610 or UGK_RS11810 | -
Dihydroxyacetone phosphotransferase | glycerone + Phosphoenolpyruvate -> Dihydroxyacetone phosphate + Pyruvate | cytosol | 2.7.1.121 | UGK_RS12035 or UGK_RS12035 or UGK_RS12030 or UGK_RS12025 | -
D-Lactate Dehydrogenase | D-lactate + NAD+ <-> H+ + NADH + Pyruvate | cytosol | 1.1.1.28 | UGK_RS08170 or UGK_RS07990 | -
pyruvate formate lyase | CoA + Pyruvate -> Acetyl-CoA + Formate | cytosol | 2.3.1.54 | UGK_RS09990 or UGK_RS09995 | -
acetaldehyde dehydrogenase (acetylating) | Acetaldehyde + CoA + NAD+ <-> Acetyl-CoA + H+ + NADH | cytosol | 1.2.1.10 | UGK_RS09610 | -
Acetyl-CoA:carbon-dioxide ligase (ADP-forming) | Acetyl-CoA + Carboxybiotin-carboxyl-carrier protein -> Holocarboxylase (biotin covalent bound to Lys residue of apoC) + Malonyl-CoA | cytosol | 6.4.1.2 | UGK_RS17375 and UGK_RS17380 | -
phosphotransacetylase | Acetyl-CoA + phosphate <-> Acetyl phosphate + CoA | cytosol | 2.3.1.8 | UGK_RS11725 | -
acetate kinase | Acetate + ATP <-> Acetyl phosphate + ADP | cytosol | 2.7.2.1 | UGK_RS17430 | -
acylphosphatase (2) | Acetyl phosphate + H2O -> Acetate + H+ + phosphate | cytosol | 3.6.1.7 | UGK_RS15645 | -
pyruvate oxidase | H2O + Pyruvate + Ubiquinone-8 -> Acetate + CO2 + Ubiquinol-8 | cytosol | 1.2.2.2 | UGK_RS08070 or UGK_RS08070 | -
pyruvate decarboxylase | H+ + Pyruvate -> Acetaldehyde + CO2 | cytosol | 4.1.1.1 | UGK_RS09805 | -
Hydroxyacylglutathione Hydrolase | H2O + (R)-S-lactoylglutathionate(1-) -> Reduced glutathione + H+ + D-lactate | cytosol | 3.1.2.6 | UGK_RS16635 | -
D-Lactate dehydrogenase irreversible | 2 Ferricytochrome c + D-lactate -> 2 Ferrocytochrome C + 2 H+ + Pyruvate | cytosol | 1.1.2.4, 1.1.2.5 | UGK_RS07990 or UGK_RS08170 | -
D-lactate dehydrogenase | D-lactate + Ubiquinone-8 -> Pyruvate + Ubiquinol-8 | cytosol | 1.1.2.4 | UGK_RS08170 or UGK_RS07990 | -
Lactaldehyde Dehydrogenase | H2O + (S)-lactaldehyde + NAD+ -> 2 H+ + L-lactate + NADH | cytosol | 1.2.1.22 | UGK_RS09705 | -
L-Lactate dehydrogenase, irreversible | 2 Ferricytochrome c + L-lactate -> 2 Ferrocytochrome C + 2 H+ + Pyruvate | cytosol | - | UGK_RS08385 or UGK_RS10065 | -
L-Lactate dehydrogenase (ubiquinone) | L-lactate + Ubiquinone-8 -> Pyruvate + Ubiquinol-8 | cytosol | 1.1.2.3 | UGK_RS08385 or UGK_RS10065 | -
L-Lactate dehydrogenase (menaquinone) | L-lactate + Menaquinone 8 -> Menaquinol 8 + Pyruvate | cytosol | 1.1.2.3 | UGK_RS08385 or UGK_RS10065 | -
Malic Enzyme (NADP) | L-malate + NADP+ -> CO2 + NADPH + Pyruvate | cytosol | 1.1.1.40 | UGK_RS17385 | -

Genes: UGK_RS05145, UGK_RS06040, UGK_RS09610, UGK_RS17375, UGK_RS17380, UGK_RS17430, UGK_RS18050, UGK_RS09500, UGK_RS15645, UGK_RS15690, UGK_RS15685, UGK_RS11810, UGK_RS12035, UGK_RS12030, UGK_RS12025, UGK_RS07990, UGK_RS08170, UGK_RS16635, UGK_RS09705, UGK_RS08385, UGK_RS10065, UGK_RS17385, UGK_RS09990, UGK_RS09995, UGK_RS08070, UGK_RS11725, UGK_RS09805

Subsystem: Pyruvate metabolism